A KEGG organism pathway
Organism: Anaplasma phagocytophilum HZ2 (Prokaryotes > Bacteria > Alphaproteobacteria > Anaplasma)
Projected from a reference pathway through KEGG orthologs, so not all of it need apply to this organism.

## Reaction sequence 1
1) 5-Phospho-alpha-D-ribose 1-diphosphate + L-Glutamine => 5-Phosphoribosylamine. 5-Phosphoribosylamine + Diphosphate + L-Glutamate <=> L-Glutamine + 5-Phospho-alpha-D-ribose 1-diphosphate + H2O (R01072, EC 2.4.2.14). Catalysed by amidophosphoribosyltransferase: YYU_06010.
2) 5-Phosphoribosylamine => 5'-Phosphoribosylglycinamide. ATP + 5-Phosphoribosylamine + Glycine <=> ADP + Orthophosphate + 5'-Phosphoribosylglycinamide (R04144, EC 6.3.4.13). Catalysed by phosphoribosylamine---glycine ligase: YYU_05000.
3) 5'-Phosphoribosylglycinamide => 5'-Phosphoribosyl-N-formylglycinamide. 10-Formyltetrahydrofolate + 5'-Phosphoribosylglycinamide <=> Tetrahydrofolate + 5'-Phosphoribosyl-N-formylglycinamide (R04325, EC 2.1.2.2). Catalysed by phosphoribosylglycinamide formyltransferase 1: YYU_00430, YYU_01115.
4) 5'-Phosphoribosyl-N-formylglycinamide => 2-(Formamido)-N1-(5'-phosphoribosyl)acetamidine. ATP + 5'-Phosphoribosyl-N-formylglycinamide + L-Glutamine + H2O <=> ADP + Orthophosphate + 2-(Formamido)-N1-(5'-phosphoribosyl)acetamidine + L-Glutamate (R04463, EC 6.3.5.3). Catalysed by phosphoribosylformylglycinamidine synthase subunit PurQ / glutaminase: YYU_01080; phosphoribosylformylglycinamidine synthase subunit PurSL: YYU_01030.
5) 2-(Formamido)-N1-(5'-phosphoribosyl)acetamidine => Aminoimidazole ribotide. ATP + 2-(Formamido)-N1-(5'-phosphoribosyl)acetamidine <=> ADP + Orthophosphate + Aminoimidazole ribotide (R04208, EC 6.3.3.1). Catalysed by phosphoribosylformylglycinamidine cyclo-ligase: YYU_00975, YYU_01015.
6) Aminoimidazole ribotide => 5-Carboxyamino-1-(5-phospho-D-ribosyl)imidazole. ATP + Aminoimidazole ribotide + HCO3- <=> ADP + Orthophosphate + 5-Carboxyamino-1-(5-phospho-D-ribosyl)imidazole (R07404, EC 6.3.4.18). Catalysed by 5-(carboxyamino)imidazole ribonucleotide synthase: YYU_05155.
7) 5-Carboxyamino-1-(5-phospho-D-ribosyl)imidazole <=> 1-(5-Phospho-D-ribosyl)-5-amino-4-imidazolecarboxylate (R07405, EC 5.4.99.18). Catalysed by 5-(carboxyamino)imidazole ribonucleotide mutase: purE (YYU_05915).
8) 1-(5-Phospho-D-ribosyl)-5-amino-4-imidazolecarboxylate <=> 1-(5'-Phosphoribosyl)-5-amino-4-(N-succinocarboxamide)-imidazole. ATP + 1-(5-Phospho-D-ribosyl)-5-amino-4-imidazolecarboxylate + L-Aspartate <=> ADP + Orthophosphate + 1-(5'-Phosphoribosyl)-5-amino-4-(N-succinocarboxamide)-imidazole (R04591, EC 6.3.2.6). Catalysed by phosphoribosylaminoimidazole-succinocarboxamide synthase: YYU_00605.
9) 1-(5'-Phosphoribosyl)-5-amino-4-(N-succinocarboxamide)-imidazole <=> 1-(5'-Phosphoribosyl)-5-amino-4-imidazolecarboxamide. 1-(5'-Phosphoribosyl)-5-amino-4-(N-succinocarboxamide)-imidazole <=> Fumarate + 1-(5'-Phosphoribosyl)-5-amino-4-imidazolecarboxamide (R04559, EC 4.3.2.2). Catalysed by adenylosuccinate lyase: YYU_03990.
10) 1-(5'-Phosphoribosyl)-5-amino-4-imidazolecarboxamide => 1-(5'-Phosphoribosyl)-5-formamido-4-imidazolecarboxamide. 10-Formyltetrahydrofolate + 1-(5'-Phosphoribosyl)-5-amino-4-imidazolecarboxamide <=> Tetrahydrofolate + 1-(5'-Phosphoribosyl)-5-formamido-4-imidazolecarboxamide (R04560, EC 2.1.2.3). Catalysed by phosphoribosylaminoimidazolecarboxamide formyltransferase / IMP cyclohydrolase: YYU_05570.
11) 1-(5'-Phosphoribosyl)-5-formamido-4-imidazolecarboxamide <=> IMP. IMP + H2O <=> 1-(5'-Phosphoribosyl)-5-formamido-4-imidazolecarboxamide (R01127, EC 3.5.4.10). Catalysed by phosphoribosylaminoimidazolecarboxamide formyltransferase / IMP cyclohydrolase: YYU_05570.

## Reaction sequence 2
1) IMP => Xanthosine 5'-phosphate. IMP + NAD+ + H2O <=> Xanthosine 5'-phosphate + NADH + H+ (R01130, EC 1.1.1.205). Catalysed by IMP dehydrogenase: YYU_00435.
2) Xanthosine 5'-phosphate => GMP. ATP + Xanthosine 5'-phosphate + Ammonia <=> AMP + Diphosphate + GMP (R01230, EC 6.3.5.2). Catalysed by GMP synthase (glutamine-hydrolysing): YYU_05695. Alternatively: ATP + Xanthosine 5'-phosphate + L-Glutamine + H2O <=> AMP + Diphosphate + GMP + L-Glutamate (R01231, EC 6.3.5.2). Catalysed by GMP synthase (glutamine-hydrolysing): YYU_05695.
3) GMP <=> GDP. ATP + GMP <=> ADP + GDP (R00332, EC 2.7.4.8). Catalysed by guanylate kinase: YYU_00730, YYU_00840.
4) GDP <=> GTP. ATP + GDP <=> ADP + GTP (R00330, EC 2.7.4.6). Catalysed by nucleoside-diphosphate kinase: ndk (YYU_05620).

## Reaction sequence 3
1) IMP => N6-(1,2-Dicarboxyethyl)-AMP. GTP + IMP + L-Aspartate <=> GDP + Orthophosphate + N6-(1,2-Dicarboxyethyl)-AMP (R01135, EC 6.3.4.4). Catalysed by adenylosuccinate synthase: YYU_01595.
2) N6-(1,2-Dicarboxyethyl)-AMP => AMP. N6-(1,2-Dicarboxyethyl)-AMP <=> Fumarate + AMP (R01083, EC 4.3.2.2). Catalysed by adenylosuccinate lyase: YYU_03990.
3) AMP <=> ADP. ATP + AMP <=> 2 ADP (R00127, EC 2.7.4.3). Catalysed by adenylate kinase: YYU_01430.
4) ADP <=> ATP. ATP + NDP <=> ADP + Nucleoside triphosphate (R00331, EC 2.7.4.6). Catalysed by nucleoside-diphosphate kinase: ndk.

## Reaction sequence 4
1) ADP => dADP. dADP + Thioredoxin disulfide + H2O <=> Thioredoxin + ADP (R02017, EC 1.17.4.1). Catalysed by ribonucleoside-diphosphate reductase alpha chain: YYU_01575; ribonucleoside-diphosphate reductase beta chain: YYU_02695.
2) dADP <=> dATP. ATP + dADP <=> ADP + dATP (R01137, EC 2.7.4.6). Catalysed by nucleoside-diphosphate kinase: ndk.
3) New starting compound: GDP => dGDP. dGDP + Thioredoxin disulfide + H2O <=> GDP + Thioredoxin (R02019, EC 1.17.4.1). Catalysed by ribonucleoside-diphosphate reductase alpha chain: YYU_01575; ribonucleoside-diphosphate reductase beta chain: YYU_02695.
4) dGDP <=> dGTP. ATP + dGDP <=> ADP + dGTP (R01857, EC 2.7.4.6). Catalysed by nucleoside-diphosphate kinase: ndk.
5) New starting compound: CDP => dCDP. dCDP + Thioredoxin disulfide + H2O <=> Thioredoxin + CDP (R02024, EC 1.17.4.1). Catalysed by ribonucleoside-diphosphate reductase alpha chain: YYU_01575; ribonucleoside-diphosphate reductase beta chain: YYU_02695.
6) dCDP => dCTP. ATP + dCDP <=> ADP + dCTP (R02326, EC 2.7.4.6). Catalysed by nucleoside-diphosphate kinase: ndk.
7) New starting compound: UDP => dUDP. dUDP + Thioredoxin disulfide + H2O <=> Thioredoxin + UDP (R02018, EC 1.17.4.1). Catalysed by ribonucleoside-diphosphate reductase alpha chain: YYU_01575; ribonucleoside-diphosphate reductase beta chain: YYU_02695.
8) dUDP => dUTP. ATP + dUDP <=> ADP + dUTP (R02331, EC 2.7.4.6). Catalysed by nucleoside-diphosphate kinase: ndk.

## Further reactions
IMP => Inosine. IMP + H2O <=> Inosine + Orthophosphate (R01126, EC 3.1.3.5). Catalysed by 5'/3'-nucleotidase: YYU_02530.
AMP => Adenosine. AMP + H2O <=> Adenosine + Orthophosphate (R00183, EC 3.1.3.5). Catalysed by 5'/3'-nucleotidase: YYU_02530.
GMP => Guanosine. GMP + H2O <=> Guanosine + Orthophosphate (R01227, EC 3.1.3.5). Catalysed by 5'/3'-nucleotidase: YYU_02530.
D-Ribose 5-phosphate => 5-Phospho-alpha-D-ribose 1-diphosphate. ATP + D-Ribose 5-phosphate <=> AMP + 5-Phospho-alpha-D-ribose 1-diphosphate (R01049, EC 2.7.6.1). Catalysed by ribose-phosphate pyrophosphokinase: YYU_05115.
dAMP <=> dADP. ATP + dAMP <=> ADP + dADP (R01547, EC 2.7.4.3). Catalysed by adenylate kinase: YYU_01430.
dAMP <=> Deoxyadenosine. dAMP + H2O <=> Deoxyadenosine + Orthophosphate (R02088, EC 3.1.3.5). Catalysed by 5'/3'-nucleotidase: YYU_02530.
Xanthosine 5'-phosphate => Xanthosine. Xanthosine 5'-phosphate + H2O <=> Xanthosine + Orthophosphate (R02719, EC 3.1.3.5). Catalysed by 5'/3'-nucleotidase: YYU_02530.
dGMP <=> Deoxyguanosine. dGMP + H2O <=> Deoxyguanosine + Orthophosphate (R01968, EC 3.1.3.5). Catalysed by 5'/3'-nucleotidase: YYU_02530.
dGMP <=> dGDP. ATP + dGMP <=> ADP + dGDP (R02090, EC 2.7.4.8). Catalysed by guanylate kinase: YYU_00730, YYU_00840.
N6-Succino-2-amino-2'-deoxyadenylate => dZMP. N6-Succino-2-amino-2'-deoxyadenylate <=> dZMP + Fumarate (R12851, EC 4.3.2.2). Catalysed by adenylosuccinate lyase: YYU_03990.
dZMP => dZDP. dZMP + ATP <=> dZDP + ADP (R12852, EC 2.7.4.8). Catalysed by guanylate kinase: YYU_00730, YYU_00840.
dZDP => dZTP. dZDP + ATP <=> dZTP + ADP (R12853, EC 2.7.4.6). Catalysed by nucleoside-diphosphate kinase: ndk.
IDP <=> ITP. ATP + IDP <=> ADP + ITP (R00722, EC 2.7.4.6). Catalysed by nucleoside-diphosphate kinase: ndk.
dIDP <=> dITP. ATP + dIDP <=> ADP + dITP (R03530, EC 2.7.4.6). Catalysed by nucleoside-diphosphate kinase: ndk.
3'-AMP => Adenosine. 3'-AMP + H2O <=> Adenosine + Orthophosphate (R01562, EC 3.1.3.6). Catalysed by 5'/3'-nucleotidase: YYU_02530.
Guanosine 3'-phosphate => Guanosine. Guanosine 3'-phosphate + H2O <=> Guanosine + Orthophosphate (R02148, EC 3.1.3.6). Catalysed by 5'/3'-nucleotidase: YYU_02530.

The pathway described above: Purine metabolism - Anaplasma phagocytophilum HZ2
KEGG pathway apy00230
Class: Metabolism > Nucleotide metabolism

## Modules complete in this genome
De novo purine biosynthesis, PRPP + glutamine => IMP (M00048)
Adenine ribonucleotide biosynthesis, IMP => ADP,ATP (M00049)
Guanine ribonucleotide biosynthesis, IMP => GDP,GTP (M00050)
Deoxyribonucleotide biosynthesis, ADP/GDP/CDP/UDP => dATP/dGTP/dCTP/dUTP (M00053)
PRPP biosynthesis, ribose-5P => PRPP (M00005)
